Carbon metabolism - Anabaenopsis elenkinii
KEGG pathway aee01200
Organism: Anabaenopsis elenkinii (Prokaryotes > Bacteria > Cyanobacteriota > Anabaenopsis)
The steps and any description are KEGG's general ones. This genome's genes are matched to them by orthology.
Class: Pathway map

Carbon metabolism is the most basic aspect of life. This map presents an overall view of central carbon metabolism, where the number of carbons is shown for each compound denoted by a circle, excluding a cofactor (CoA, CoM, THF, or THMPT) that is replaced by an asterisk. The map contains carbon utilization pathways of glycolysis (map00010), pentose phosphate pathway (map00030), and citrate cycle (map00020), and six known carbon fixation pathways (map00710 and map00720) as well as some pathways of methane metabolism (map00680). The six carbon fixation pathways are: (1) reductive pentose phosphate cycle (Calvin cycle) in plants and cyanobacteria that perform oxygenic photosynthesis, (2) reductive citrate cycle in photosynthetic green sulfur bacteria and some chemolithoautotrophs, (3) 3-hydroxypropionate bi-cycle in photosynthetic green nonsulfur bacteria, two variants of 4-hydroxybutyrate pathways in Crenarchaeota called (4) hydroxypropionate-hydroxybutyrate cycle and (5) dicarboxylate-hydroxybutyrate cycle, and (6) reductive acetyl-CoA pathway in methanogenic bacteria.

Reductive pentose phosphate cycle (Calvin cycle) (module M00165, complete in this genome)
1. CO2 + D-Ribulose 1,5-bisphosphate => 3-Phospho-D-glycerate. D-Ribulose 1,5-bisphosphate + CO2 + H2O <=> 2 3-Phospho-D-glycerate (R00024, EC 4.1.1.39). Catalysed by ribulose-bisphosphate carboxylase large chain: IM676_13760; ribulose-bisphosphate carboxylase small chain: IM676_13770.
2. 3-Phospho-D-glycerate <=> 3-Phospho-D-glyceroyl phosphate. ATP + 3-Phospho-D-glycerate <=> ADP + 3-Phospho-D-glyceroyl phosphate (R01512, EC 2.7.2.3). Catalysed by phosphoglycerate kinase: IM676_13595.
3. 3-Phospho-D-glyceroyl phosphate <=> D-Glyceraldehyde 3-phosphate. D-Glyceraldehyde 3-phosphate + Orthophosphate + NAD+ <=> 3-Phospho-D-glyceroyl phosphate + NADH + H+ (R01061, EC 1.2.1.12, 1.2.1.59). Catalysed by glyceraldehyde 3-phosphate dehydrogenase (phosphorylating): gap (IM676_10820); glyceraldehyde-3-phosphate dehydrogenase (NAD(P)+) (phosphorylating): IM676_15395. Alternatively: D-Glyceraldehyde 3-phosphate + Orthophosphate + NADP+ <=> 3-Phospho-D-glyceroyl phosphate + NADPH + H+ (R01063, EC 1.2.1.59). Catalysed by glyceraldehyde-3-phosphate dehydrogenase (NAD(P)+) (phosphorylating): IM676_15395.
4. D-Glyceraldehyde 3-phosphate <=> Glycerone phosphate (R01015, EC 5.3.1.1). Catalysed by triosephosphate isomerase (TIM): IM676_00520.
5. D-Glyceraldehyde 3-phosphate + Glycerone phosphate <=> D-Fructose 1,6-bisphosphate. D-Fructose 1,6-bisphosphate <=> Glycerone phosphate + D-Glyceraldehyde 3-phosphate (R01068, EC 4.1.2.13). Catalysed by fructose-bisphosphate aldolase, class II: fba (IM676_11135).
6. D-Fructose 1,6-bisphosphate => D-Fructose 6-phosphate. D-Fructose 1,6-bisphosphate + H2O <=> D-Fructose 6-phosphate + Orthophosphate (R00762, EC 3.1.3.11). Catalysed by fructose-1,6-bisphosphatase I: fbp (IM676_16415); fructose-1,6-bisphosphatase II / sedoheptulose-1,7-bisphosphatase: glpX (IM676_00820).
7. D-Fructose 6-phosphate + D-Glyceraldehyde 3-phosphate <=> D-Erythrose 4-phosphate + D-Xylulose 5-phosphate (R01067, EC 2.2.1.1). Catalysed by transketolase: IM676_10975, tkt (IM676_17450).
8. D-Erythrose 4-phosphate + Glycerone phosphate => Sedoheptulose 1,7-bisphosphate. Sedoheptulose 1,7-bisphosphate <=> Glycerone phosphate + D-Erythrose 4-phosphate (R01829, EC 4.1.2.13). Catalysed by fructose-bisphosphate aldolase, class II: fba.
9. From the product of step 7: D-Erythrose 4-phosphate + D-Fructose 6-phosphate <=> Sedoheptulose 7-phosphate + D-Glyceraldehyde 3-phosphate. Sedoheptulose 7-phosphate + D-Glyceraldehyde 3-phosphate <=> D-Erythrose 4-phosphate + D-Fructose 6-phosphate (R08575, EC 2.2.1.2). Catalysed by transaldolase: IM676_10815.
10. From the product of step 8: Sedoheptulose 1,7-bisphosphate => Sedoheptulose 7-phosphate. Sedoheptulose 1,7-bisphosphate + H2O <=> Sedoheptulose 7-phosphate + Orthophosphate (R01845, EC 3.1.3.11, 3.1.3.37). Catalysed by fructose-1,6-bisphosphatase II / sedoheptulose-1,7-bisphosphatase: glpX.
11. Sedoheptulose 7-phosphate + D-Glyceraldehyde 3-phosphate <=> D-Ribose 5-phosphate + D-Xylulose 5-phosphate (R01641, EC 2.2.1.1). Catalysed by transketolase: IM676_10975, tkt.
12. D-Ribose 5-phosphate <=> D-Ribulose 5-phosphate (R01056, EC 5.3.1.6). Catalysed by ribose 5-phosphate isomerase A: rpiA (IM676_12030).
13. From the product of step 11: D-Xylulose 5-phosphate <=> D-Ribulose 5-phosphate. D-Ribulose 5-phosphate <=> D-Xylulose 5-phosphate (R01529, EC 5.1.3.1). Catalysed by ribulose-phosphate 3-epimerase: IM676_14870.
14. D-Ribulose 5-phosphate => D-Ribulose 1,5-bisphosphate. ATP + D-Ribulose 5-phosphate <=> ADP + D-Ribulose 1,5-bisphosphate (R01523, EC 2.7.1.19). Catalysed by phosphoribulokinase: IM676_03970, IM676_09320.

Pentose phosphate pathway (Pentose phosphate cycle) (module M00004, complete in this genome)
1. beta-D-Glucose 6-phosphate => D-Glucono-1,5-lactone 6-phosphate. beta-D-Glucose 6-phosphate + NADP+ <=> D-Glucono-1,5-lactone 6-phosphate + NADPH + H+ (R02736, EC 1.1.1.363, 1.1.1.49). Catalysed by glucose-6-phosphate 1-dehydrogenase: IM676_16405. Alternatively: beta-D-Glucose 6-phosphate + NAD+ <=> D-Glucono-1,5-lactone 6-phosphate + NADH + H+ (R10907, EC 1.1.1.363). Catalysed by glucose-6-phosphate 1-dehydrogenase: IM676_16405.
2. D-Glucono-1,5-lactone 6-phosphate => 6-Phospho-D-gluconate. D-Glucono-1,5-lactone 6-phosphate + H2O <=> 6-Phospho-D-gluconate (R02035, EC 3.1.1.31). Catalysed by 6-phosphogluconolactonase: pgl (IM676_16860).
3. 6-Phospho-D-gluconate => D-Ribulose 5-phosphate. 6-Phospho-D-gluconate + NADP+ <=> D-Ribulose 5-phosphate + CO2 + NADPH + H+ (R01528, EC 1.1.1.44). Catalysed by 6-phosphogluconate dehydrogenase: gndA (IM676_14150). Alternatively: 6-Phospho-D-gluconate + NAD+ <=> D-Ribulose 5-phosphate + CO2 + NADH + H+ (R10221, EC 1.1.1.343). Catalysed by 6-phosphogluconate dehydrogenase: gndA.
4. D-Ribulose 5-phosphate <=> D-Xylulose 5-phosphate. Reaction R01529 (IM676_14870), as in step 13 of module M00165.
5. From the product of step 3: D-Ribulose 5-phosphate <=> D-Ribose 5-phosphate. Reaction R01056 (rpiA), as in step 12 of module M00165.
6. D-Ribose 5-phosphate + D-Xylulose 5-phosphate <=> Sedoheptulose 7-phosphate + D-Glyceraldehyde 3-phosphate. Reaction R01641 (IM676_10975, tkt), as in step 11 of module M00165.
7. Sedoheptulose 7-phosphate + D-Glyceraldehyde 3-phosphate <=> D-Erythrose 4-phosphate + D-Fructose 6-phosphate. Reaction R08575 (IM676_10815), as in step 9 of module M00165.
8. D-Erythrose 4-phosphate + D-Xylulose 5-phosphate <=> D-Fructose 6-phosphate + D-Glyceraldehyde 3-phosphate. Reaction R01067 (IM676_10975, tkt), as in step 7 of module M00165.
9. D-Fructose 6-phosphate <=> alpha-D-Glucose 6-phosphate. alpha-D-Glucose 6-phosphate <=> D-Fructose 6-phosphate (R13199, EC 5.3.1.9). Catalysed by glucose-6-phosphate isomerase: IM676_00860.
10. alpha-D-Glucose 6-phosphate <=> beta-D-Glucose 6-phosphate (R02739, EC 5.3.1.9). Catalysed by glucose-6-phosphate isomerase: IM676_00860.

Glycolysis (Embden-Meyerhof pathway), glucose => pyruvate (module M00001, complete in this genome)
1. alpha-D-Glucose => alpha-D-Glucose 6-phosphate. ATP + alpha-D-Glucose <=> ADP + alpha-D-Glucose 6-phosphate (R01786, EC 2.7.1.2). Catalysed by glucokinase: IM676_02335; glucokinase: IM676_00935.
2. alpha-D-Glucose 6-phosphate <=> D-Fructose 6-phosphate. Reaction R13199 (IM676_00860), as in step 9 of module M00004.
3. D-Fructose 6-phosphate => D-Fructose 1,6-bisphosphate. ATP + D-Fructose 6-phosphate <=> ADP + D-Fructose 1,6-bisphosphate (R00756, EC 2.7.1.11). Catalysed by ATP-dependent phosphofructokinase / diphosphate-dependent phosphofructokinase: IM676_12405.
4. D-Fructose 1,6-bisphosphate <=> Glycerone phosphate + D-Glyceraldehyde 3-phosphate. Reaction R01068 (fba), as in step 5 of module M00165.
5. Glycerone phosphate <=> D-Glyceraldehyde 3-phosphate. Reaction R01015 (IM676_00520), as in step 4 of module M00165.
6. D-Glyceraldehyde 3-phosphate <=> 3-Phospho-D-glyceroyl phosphate. Reaction R01061 (gap, IM676_15395), as in step 3 of module M00165. Alternatively: Reaction R01063 (IM676_15395), as in step 3 of module M00165.
7. 3-Phospho-D-glyceroyl phosphate <=> 3-Phospho-D-glycerate. Reaction R01512 (IM676_13595), as in step 2 of module M00165.
8. 3-Phospho-D-glycerate <=> 2-Phospho-D-glycerate. 2-Phospho-D-glycerate <=> 3-Phospho-D-glycerate (R01518, EC 5.4.2.12). Catalysed by 2,3-bisphosphoglycerate-independent phosphoglycerate mutase: IM676_06330.
9. 2-Phospho-D-glycerate <=> Phosphoenolpyruvate. 2-Phospho-D-glycerate <=> Phosphoenolpyruvate + H2O (R00658, EC 4.2.1.11). Catalysed by enolase 1/2/3: eno (IM676_04880).
10. Phosphoenolpyruvate => Pyruvate. ATP + Pyruvate <=> ADP + Phosphoenolpyruvate (R00200, EC 2.7.1.40). Catalysed by pyruvate kinase: pyk (IM676_01300), IM676_17205.

Glycine cleavage system (module M00621, complete in this genome)
1. Glycine + Lipoylprotein <=> [Protein]-S8-aminomethyldihydrolipoyllysine + CO2 (R03425, EC 1.4.4.2). Catalysed by glycine cleavage system P protein (glycine dehydrogenase): gcvP (IM676_02225).
2. [Protein]-S8-aminomethyldihydrolipoyllysine + Tetrahydrofolate <=> Dihydrolipoylprotein + 5,10-Methylenetetrahydrofolate + Ammonia (R04125, EC 2.1.2.10). Catalysed by glycine cleavage system T protein (aminomethyltransferase): gcvT (IM676_02215).
3. Dihydrolipoylprotein => Lipoylprotein. Dihydrolipoylprotein + NAD+ <=> Lipoylprotein + NADH + H+ (R03815, EC 1.8.1.4). Catalysed by dihydrolipoyl dehydrogenase: lpdA (IM676_16375).
4. From the substrate of step 2: Glycine + Tetrahydrofolate => Ammonia + 5,10-Methylenetetrahydrofolate. Glycine + Tetrahydrofolate + NAD+ <=> 5,10-Methylenetetrahydrofolate + Ammonia + CO2 + NADH + H+ (R01221, EC 1.4.1.27). Catalysed by glycine cleavage system P protein (glycine dehydrogenase): gcvP; dihydrolipoyl dehydrogenase: lpdA; glycine cleavage system T protein (aminomethyltransferase): gcvT; glycine cleavage system H protein: gcvH (IM676_02220).

Citrate cycle, first carbon oxidation, oxaloacetate => 2-oxoglutarate (module M00010, complete in this genome)
1. Oxaloacetate + Acetyl-CoA <=> Citrate. Citrate + CoA <=> Acetyl-CoA + H2O + Oxaloacetate (R00351, EC 2.3.3.5). Catalysed by 2-methylcitrate synthase: IM676_16300.
2. Citrate => Isocitrate. Citrate <=> cis-Aconitate + H2O (R01325, EC 4.2.1.3). Catalysed by aconitate hydratase 2 / 2-methylisocitrate dehydratase: acnB (IM676_03830). Then: Isocitrate <=> cis-Aconitate + H2O (R01900, EC 4.2.1.3). Catalysed by aconitate hydratase 2 / 2-methylisocitrate dehydratase: acnB. Alternatively: Citrate <=> Isocitrate (R01324, EC 4.2.1.3). Catalysed by aconitate hydratase 2 / 2-methylisocitrate dehydratase: acnB.
3. Isocitrate => 2-Oxoglutarate. Isocitrate + NADP+ <=> Oxalosuccinate + NADPH + H+ (R01899, EC 1.1.1.42). Catalysed by isocitrate dehydrogenase: IM676_12070. Then: Oxalosuccinate <=> 2-Oxoglutarate + CO2 (R00268, EC 1.1.1.42). Catalysed by isocitrate dehydrogenase: IM676_12070. Alternatively: Isocitrate + NADP+ <=> 2-Oxoglutarate + CO2 + NADPH + H+ (R00267, EC 1.1.1.42). Catalysed by isocitrate dehydrogenase: IM676_12070.

Pyruvate oxidation, pyruvate => acetyl-CoA (module M00307, complete in this genome)
1. Pyruvate + Thiamin diphosphate => 2-(alpha-Hydroxyethyl)thiamine diphosphate. Pyruvate + Thiamin diphosphate <=> 2-(alpha-Hydroxyethyl)thiamine diphosphate + CO2 (R00014, EC 1.2.4.1). Catalysed by pyruvate dehydrogenase E1 component subunit alpha: pdhA (IM676_11150); pyruvate dehydrogenase E1 component subunit beta: IM676_16010.
2. 2-(alpha-Hydroxyethyl)thiamine diphosphate + Enzyme N6-(lipoyl)lysine <=> [Dihydrolipoyllysine-residue acetyltransferase] S-acetyldihydrolipoyllysine + Thiamin diphosphate (R03270, EC 1.2.4.1). Catalysed by pyruvate dehydrogenase E1 component subunit alpha: pdhA; pyruvate dehydrogenase E1 component subunit beta: IM676_16010.
3. [Dihydrolipoyllysine-residue acetyltransferase] S-acetyldihydrolipoyllysine => Acetyl-CoA + Enzyme N6-(dihydrolipoyl)lysine. Acetyl-CoA + Enzyme N6-(dihydrolipoyl)lysine <=> CoA + [Dihydrolipoyllysine-residue acetyltransferase] S-acetyldihydrolipoyllysine (R02569, EC 2.3.1.12). Catalysed by pyruvate dehydrogenase E2 component (dihydrolipoyllysine-residue acetyltransferase): IM676_04945.
  Alternative to steps 1-3: Pyruvate => Acetyl-CoA. Pyruvate + CoA + NAD+ <=> Acetyl-CoA + CO2 + NADH + H+ (R00209, EC 1.2.1.104). Catalysed by pyruvate dehydrogenase E1 component subunit alpha: pdhA; pyruvate dehydrogenase E1 component subunit beta: IM676_16010; dihydrolipoyl dehydrogenase: lpdA; pyruvate dehydrogenase E2 component (dihydrolipoyllysine-residue acetyltransferase): IM676_04945. Alternatively: 2 Reduced ferredoxin + Acetyl-CoA + CO2 + 2 H+ <=> 2 Oxidized ferredoxin + Pyruvate + CoA (R01196, EC 1.2.7.1). Catalysed by pyruvate-ferredoxin/flavodoxin oxidoreductase: nifJ (IM676_05240), nifJ (IM676_16610). Alternatively: Pyruvate + CoA + Oxidized flavodoxin <=> Acetyl-CoA + CO2 + Reduced flavodoxin (R10866, EC 1.2.8.1). Catalysed by pyruvate-ferredoxin/flavodoxin oxidoreductase: nifJ.
4. Enzyme N6-(dihydrolipoyl)lysine => Enzyme N6-(lipoyl)lysine. Enzyme N6-(dihydrolipoyl)lysine + NAD+ <=> Enzyme N6-(lipoyl)lysine + NADH + H+ (R07618, EC 1.8.1.4). Catalysed by dihydrolipoyl dehydrogenase: lpdA.

Cysteine biosynthesis, serine => cysteine (module M00021, complete in this genome)
1. L-Serine => O-Acetyl-L-serine. L-Serine + Acetyl-CoA <=> O-Acetyl-L-serine + CoA (R00586, EC 2.3.1.30). Catalysed by serine O-acetyltransferase: cysE (IM676_10030), cysE (IM676_10065), cysE (IM676_12155), IM676_16950.
2. O-Acetyl-L-serine + Hydrogen sulfide => L-Cysteine. O-Acetyl-L-serine + Hydrogen sulfide <=> L-Cysteine + Acetate (R00897, EC 2.5.1.47). Catalysed by cysteine synthase: cysK (IM676_03525), IM676_09455, cysK (IM676_12165), cysK (IM676_17280).

Photorespiration (module M00532, partly present)
1. D-Ribulose 1,5-bisphosphate => 2-Phosphoglycolate + 3-Phospho-D-glycerate. D-Ribulose 1,5-bisphosphate + Oxygen <=> 3-Phospho-D-glycerate + 2-Phosphoglycolate (R03140, EC 4.1.1.39). Catalysed by ribulose-bisphosphate carboxylase large chain: IM676_13760; ribulose-bisphosphate carboxylase small chain: IM676_13770.
2. 2-Phosphoglycolate => Glycolate. Reaction R01334. No gene is listed for this step.
3. Glycolate + Oxygen => Glyoxylate + Hydrogen peroxide. Reaction R00475. No gene is listed for this step.
4. Hydrogen peroxide => Oxygen. Reaction R00009. No gene is listed for this step.
5. From the product of step 3: Glyoxylate + L-Glutamate => 2-Oxoglutarate + Glycine. Glycine + 2-Oxoglutarate <=> Glyoxylate + L-Glutamate (R00372, EC 2.6.1.44). Catalysed by alanine-glyoxylate transaminase / serine-glyoxylate transaminase / serine-pyruvate transaminase: IM676_15495.
  Alternative to step 5: Glyoxylate => Glycine. L-Alanine + Glyoxylate <=> Pyruvate + Glycine (R00369, EC 2.6.1.44). Catalysed by alanine-glyoxylate transaminase / serine-glyoxylate transaminase / serine-pyruvate transaminase: IM676_15495.
6. Glycine => L-Serine. 5,10-Methylenetetrahydrofolate + Glycine + H2O <=> Tetrahydrofolate + L-Serine (R00945, EC 2.1.2.1). Catalysed by glycine hydroxymethyltransferase: IM676_04235.
7. L-Serine + Glyoxylate <=> Hydroxypyruvate + Glycine (R00588, EC 2.6.1.45). Catalysed by alanine-glyoxylate transaminase / serine-glyoxylate transaminase / serine-pyruvate transaminase: IM676_15495.
8. Hydroxypyruvate => D-Glycerate. Reaction R01388 or R01392. No gene is listed for this step.
9. D-Glycerate => 3-Phospho-D-glycerate. Reaction R01514. No gene is listed for this step.
10. From the product of step 7: Glycine => Ammonia. Reaction R01221 (gcvP, lpdA, gcvT, gcvH), as in step 4 of module M00621.

Further reactions
  Acetyl-CoA => Malonyl-CoA. ATP + Acetyl-CoA + HCO3- <=> ADP + Orthophosphate + Malonyl-CoA (R00742, EC 6.4.1.2). Catalysed by acetyl-CoA carboxylase, biotin carboxylase subunit: accC (IM676_13075); acetyl-CoA carboxylase carboxyl transferase subunit alpha: IM676_14765; acetyl-CoA carboxylase carboxyl transferase subunit beta: IM676_09570; acetyl-CoA carboxylase biotin carboxyl carrier protein: accB (IM676_15375).
  Succinate <=> Fumarate. Quinone + Succinate <=> Hydroquinone + Fumarate (R02164, EC 1.3.5.1). Catalysed by succinate dehydrogenase flavoprotein subunit: IM676_11445; succinate dehydrogenase iron-sulfur subunit: IM676_13045; succinate dehydrogenase cytochrome b subunit: IM676_17435.
  Pyruvate => Phosphoenolpyruvate. ATP + Pyruvate + H2O <=> AMP + Phosphoenolpyruvate + Orthophosphate (R00199, EC 2.7.9.2). Catalysed by pyruvate, water dikinase: IM676_00125, ppsA (IM676_04215), IM676_08965.
  Phosphoenolpyruvate => Oxaloacetate. Orthophosphate + Oxaloacetate <=> H2O + Phosphoenolpyruvate + CO2 (R00345, EC 4.1.1.31). Catalysed by phosphoenolpyruvate carboxylase: ppc (IM676_15040).
  Succinate <=> Succinyl-CoA. ATP + Succinate + CoA <=> ADP + Orthophosphate + Succinyl-CoA (R00405, EC 6.2.1.5). Catalysed by succinyl-CoA synthetase alpha subunit: IM676_02675, IM676_11090; succinyl-CoA synthetase beta subunit: IM676_11095.
  (S)-Malate <=> Pyruvate. (S)-Malate + NAD+ <=> Pyruvate + CO2 + NADH + H+ (R00214, EC 1.1.1.38). Catalysed by malate dehydrogenase (oxaloacetate-decarboxylating): IM676_00645.
  Acetate <=> Acetyl phosphate. ATP + Acetate <=> ADP + Acetyl phosphate (R00315, EC 2.7.2.1). Catalysed by acetate kinase: IM676_10805.
  Acetate => Acetyl-CoA. ATP + Acetate + CoA <=> AMP + Diphosphate + Acetyl-CoA (R00235, EC 6.2.1.1). Catalysed by acetyl-CoA synthetase: acs (IM676_02120).
  10-Formyltetrahydrofolate => 5,10-Methenyltetrahydrofolate. 5,10-Methenyltetrahydrofolate + H2O <=> 10-Formyltetrahydrofolate + H+ (R01655, EC 3.5.4.9). Catalysed by methylenetetrahydrofolate dehydrogenase (NADP+) / methenyltetrahydrofolate cyclohydrolase: folD (IM676_12825).
  5,10-Methenyltetrahydrofolate => 5,10-Methylenetetrahydrofolate. 5,10-Methylenetetrahydrofolate + NADP+ <=> 5,10-Methenyltetrahydrofolate + NADPH (R01220, EC 1.5.1.5). Catalysed by methylenetetrahydrofolate dehydrogenase (NADP+) / methenyltetrahydrofolate cyclohydrolase: folD.
  5,10-Methylenetetrahydrofolate => 5-Methyltetrahydrofolate. 5-Methyltetrahydrofolate + NAD+ <=> 5,10-Methylenetetrahydrofolate + NADH + H+ (R07168, EC 1.5.1.54). Catalysed by methylenetetrahydrofolate reductase (NADH): IM676_16495.
  2-Dehydro-3-deoxy-6-phospho-D-gluconate <=> D-Glyceraldehyde 3-phosphate + Pyruvate (R05605, EC 4.1.2.14). Catalysed by 2-dehydro-3-deoxyphosphogluconate aldolase / (4S)-4-hydroxy-2-oxoglutarate aldolase: IM676_12690.
  3-Phospho-D-glycerate => 3-Phosphonooxypyruvate. 3-Phospho-D-glycerate + NAD+ <=> 3-Phosphonooxypyruvate + NADH + H+ (R01513, EC 1.1.1.95). Catalysed by D-3-phosphoglycerate dehydrogenase / 2-oxoglutarate reductase: IM676_13735.
  D-Ribose 5-phosphate <=> 5-Phospho-alpha-D-ribose 1-diphosphate. ATP + D-Ribose 5-phosphate <=> AMP + 5-Phospho-alpha-D-ribose 1-diphosphate (R01049, EC 2.7.6.1). Catalysed by ribose-phosphate pyrophosphokinase: IM676_09995.
  2-Oxoglutarate <=> L-Glutamate. L-Glutamate + NADP+ + H2O <=> 2-Oxoglutarate + Ammonia + NADPH + H+ (R00248, EC 1.4.1.3). Catalysed by glutamate dehydrogenase (NAD(P)+): IM676_01080.
  (Z)-But-2-ene-1,2,3-tricarboxylate <=> (2S,3R)-3-Hydroxybutane-1,2,3-tricarboxylate. (2S,3R)-3-Hydroxybutane-1,2,3-tricarboxylate <=> (Z)-But-2-ene-1,2,3-tricarboxylate + H2O (R04425, EC 4.2.1.99). Catalysed by aconitate hydratase 2 / 2-methylisocitrate dehydratase: acnB.
  2-Oxoglutarate => Succinyl-CoA. 2-Oxoglutarate + CoA + NAD+ <=> Succinyl-CoA + CO2 + NADH + H+ (R08549, EC 1.2.1.105). Catalysed by dihydrolipoyl dehydrogenase: lpdA.
  alpha-D-Glucose 6-phosphate <=> beta-D-Fructose 6-phosphate (R02740, EC 5.3.1.9). Catalysed by glucose-6-phosphate isomerase: IM676_00860.
  L-Serine => Ammonia + Pyruvate. L-Serine <=> Pyruvate + Ammonia (R00220, EC 4.3.1.19). Catalysed by threonine dehydratase: ilvA (IM676_03650).
  D-Gluconic acid => 6-Phospho-D-gluconate. ATP + D-Gluconic acid <=> ADP + 6-Phospho-D-gluconate (R01737, EC 2.7.1.12). Catalysed by gluconokinase: IM676_17695.

Modules complete in this genome
  Cysteine biosynthesis, serine => cysteine (M00021)
  Citrate cycle, first carbon oxidation, oxaloacetate => 2-oxoglutarate (M00010)
  Glycolysis, core module involving three-carbon compounds (M00002)
  Pentose phosphate pathway (Pentose phosphate cycle) (M00004)
  PRPP biosynthesis, ribose-5P => PRPP (M00005)
  Pentose phosphate pathway, oxidative phase, glucose-6P => ribulose-5P (M00006)
  Glycolysis (Embden-Meyerhof pathway), glucose => pyruvate (M00001)
  Pentose phosphate pathway, non-oxidative phase, fructose-6P => ribose-5P (M00007)
  Glycine cleavage system (M00621)
  Pyruvate oxidation, pyruvate => acetyl-CoA (M00307)
  Reductive pentose phosphate cycle (Calvin cycle) (M00165)
